bin15.fa_assembly.RAST.mdl (vicru93/Community-scale-metabolic-modelling-in-AD), a genome-scale metabolic model of an organism or community that the file does not name: subsystems with one or two reactions
The model file names no subsystems; reactions are grouped by the subsystem or pathway that their identifiers have in BiGG, VMH, KEGG or MetaCyc, so a group may be only a fragment of its pathway.

Benzoate degradation
- NADPH + H+ + Acetoacetyl-CoA -> NADP + (S)-3-Hydroxybutyryl-CoA in the cytosol. (S)-3-Hydroxybutanoyl-CoA:NADP+ oxidoreductase (EC 1.1.1.157), encoded by bin15.fa_assembly.RAST.CDS.107 and bin15.fa_assembly.RAST.CDS.107_mRNA.

Amino Acid Metabolism
- H2O + gly-asp-L <-> Glycine + L-Aspartate in the cytosol. aminopeptidase (EC 3.4.13.18), encoded by bin15.fa_assembly.RAST.CDS.898 and bin15.fa_assembly.RAST.CDS.898_mRNA.
- H2O + gly-glu-L <-> L-Glutamate + Glycine in the cytosol. methionyl aminopeptidase, encoded by bin15.fa_assembly.RAST.CDS.898 and bin15.fa_assembly.RAST.CDS.898_mRNA.

Cysteine Metabolism
- H2S2O3 + O-Acetyl-L-serine + trdrd -> Acetate + H+ + Sulfite + L-Cysteine + trdox in the cytosol. O3-acetyl-L-serine:thiosulfate 2-amino-2-carboxyethyltransferase (reducing, L-cysteine-forming) (EC 2.5.1.49, 2.5.1.47), encoded by bin15.fa_assembly.RAST.CDS.178_mRNA and bin15.fa_assembly.RAST.CDS.178.
- H2O + Adenosine 3-5-bisphosphate -> Phosphate + AMP in the cytosol. Adenosine 3',5'-bisphosphate 3'-phosphohydrolase (EC 3.1.3.7), encoded by bin15.fa_assembly.RAST.CDS.1453_mRNA and bin15.fa_assembly.RAST.CDS.1453.

Inositol phosphate metabolism
- H2O + Inositol 1-phosphate -> Phosphate + L-Inositol in the cytosol. 1D-myo-Inositol 1-phosphate phosphohydrolase (EC 3.1.3.25), encoded by bin15.fa_assembly.RAST.CDS.559 and bin15.fa_assembly.RAST.CDS.559_mRNA.
- H2O + Inositol 4-phosphate -> Phosphate + L-Inositol in the cytosol. 1D-myo-Inositol 4-phosphate phosphohydrolase (EC 3.1.3.25), encoded by bin15.fa_assembly.RAST.CDS.559 and bin15.fa_assembly.RAST.CDS.559_mRNA.

L-lysine biosynthesis I
- Pyruvate + L-Aspartate4-semialdehyde -> 2 H2O + H+ + Dihydrodipicolinate in the cytosol. L-Aspartate-4-semialdehyde hydro-lyase (adding pyruvate and cyclizing) (EC 4.2.1.52), encoded by bin15.fa_assembly.RAST.CDS.1462_mRNA and bin15.fa_assembly.RAST.CDS.1462.

Glyoxylate and dicarboxylate metabolism
- Isocitrate -> Succinate + Glyoxalate in the cytosol. isocitrate glyoxylate-lyase (succinate-forming) (EC 4.1.3.1), encoded by bin15.fa_assembly.RAST.CDS.1050 and bin15.fa_assembly.RAST.CDS.1050_mRNA.
- NAD + Formate -> NADH + CO2 in the cytosol. Formate:NAD+ oxidoreductase (EC 1.2.1.2, 1.17.1.9), no gene assigned.

Teichoic acid biosynthesis
- Isopentenyldiphosphate + all-trans-Hexaprenyl diphosphate -> PPi + H+ + all-trans-Heptaprenyl diphosphate in the cytosol. trans-hexaprenyltranstransferase (EC 2.5.1.30, 2.5.1.-), encoded by bin15.fa_assembly.RAST.CDS.575 and bin15.fa_assembly.RAST.CDS.575_mRNA.

Riboflavin metabolism
- ATP + Riboflavin <-> ADP + FMN + H+ in the cytosol. ATP:riboflavin 5'-phosphotransferase (EC 2.7.1.26), encoded by bin15.fa_assembly.RAST.CDS.1258.
- ATP + FMN -> PPi + FAD in the cytosol. ATP:FMN adenylyltransferase (EC 2.7.7.2), encoded by bin15.fa_assembly.RAST.CDS.1258.

Carbon fixation in photosynthetic organisms
- Sedoheptulose 1,7-bisphosphate <-> Glycerone-phosphate + D-Erythrose4-phosphate in the cytosol. Sedoheptulose 1,7-bisphosphate D-glyceraldehyde-3-phosphate-lyase (EC 4.1.2.13, 4.1.2.-), encoded by bin15.fa_assembly.RAST.CDS.671 and bin15.fa_assembly.RAST.CDS.671_mRNA.
- D-fructose-6-phosphate + Glyceraldehyde3-phosphate <-> D-Xylulose5-phosphate + D-Erythrose4-phosphate in the cytosol. D-Fructose 6-phosphate:D-glyceraldehyde-3-phosphate glycolaldehyde transferase (EC 2.2.1.1), encoded by bin15.fa_assembly.RAST.CDS.547_mRNA and bin15.fa_assembly.RAST.CDS.547.

Purine and Pyrimidine Biosynthesis
- H+ + dATP + GMP <-> GDP + dADP in the cytosol. guanylate kinase (GMP:dATP), encoded by bin15.fa_assembly.RAST.CDS.664 and bin15.fa_assembly.RAST.CDS.664_mRNA.

Lipoic acid metabolism
- ATP + Lipoate -> PPi + Lipoyl-AMP in the cytosol. ATP:lipoate adenylyltransferase (EC 2.7.7.63), encoded by bin15.fa_assembly.RAST.CDS.193 and bin15.fa_assembly.RAST.CDS.193_mRNA.
- ATP + (R)-Lipoic acid -> PPi + Lipoyl-AMP in the cytosol. ATP:lipoate adenylyltransferase (EC 2.7.7.63), encoded by bin15.fa_assembly.RAST.CDS.193 and bin15.fa_assembly.RAST.CDS.193_mRNA.

Murein Biosynthesis
- H2O + two linked disacharide pentapeptide and tetrapeptide murein units (uncrosslinked, middle of chain) <-> D-Alanine + two linked disacharide tetrapeptide murein units (uncrosslinked, middle of chain) in the cytosol. murein D,D-carboxypeptidase (murein5p4p) (periplasm) (EC 3.4.16.4), encoded by bin15.fa_assembly.RAST.CDS.2_mRNA and bin15.fa_assembly.RAST.CDS.1532_mRNA and bin15.fa_assembly.RAST.CDS.69 and bin15.fa_assembly.RAST.CDS.69_mRNA and bin15.fa_assembly.RAST.CDS.1532 and bin15.fa_assembly.RAST.CDS.2 and bin15.fa_assembly.RAST.CDS.245 and bin15.fa_assembly.RAST.CDS.688 and bin15.fa_assembly.RAST.CDS.688_mRNA and bin15.fa_assembly.RAST.CDS.245_mRNA.
- H2O + two disacharide linked murein units, pentapeptide crosslinked tetrapeptide (A2pm->D-ala) (middle of chain) <-> D-Alanine + two disacharide linked murein units, tetrapeptide corsslinked tetrapeptide (A2pm->D-ala) (middle of chain) in the cytosol. murein D,D-carboxypeptidase (murein5px4p) (periplasm) (EC 3.4.16.4), encoded by bin15.fa_assembly.RAST.CDS.2_mRNA and bin15.fa_assembly.RAST.CDS.1532_mRNA and bin15.fa_assembly.RAST.CDS.69 and bin15.fa_assembly.RAST.CDS.69_mRNA and bin15.fa_assembly.RAST.CDS.1532 and bin15.fa_assembly.RAST.CDS.2 and bin15.fa_assembly.RAST.CDS.245 and bin15.fa_assembly.RAST.CDS.688 and bin15.fa_assembly.RAST.CDS.688_mRNA and bin15.fa_assembly.RAST.CDS.245_mRNA.

Biotin metabolism
- ATP + BIOT -> PPi + Biotinyl-5-AMP in the cytosol. Biotin:CoA ligase (AMP-forming) (EC 6.3.4.11, 6.3.4.10, 6.2.1.11, 6.3.4.9, 6.3.4.15), encoded by bin15.fa_assembly.RAST.CDS.1336.
- Biotinyl-5-AMP + Apo-[carboxylase] <-> AMP + H+ + Holo-[carboxylase] in the cytosol. Biotinyl-5'-AMP:apo-[carboxylase] ligase (AMP-forming) (EC 6.3.4.11, 6.3.4.9, 6.3.4.10, 6.3.4.15), encoded by bin15.fa_assembly.RAST.CDS.1336.

Streptomycin biosynthesis
- H2O + Inositol 3-phosphate -> Phosphate + L-Inositol in the cytosol. 1D-myo-Inositol 3-phosphate phosphohydrolase (EC 3.1.3.25), encoded by bin15.fa_assembly.RAST.CDS.559 and bin15.fa_assembly.RAST.CDS.559_mRNA.

Citric Acid Cycle
- Fumarate + Menaquinol 8 <-> Succinate + Menaquinone 8 in the cytosol. fumarate reductase (EC 1.3.99.1), encoded by bin15.fa_assembly.RAST.CDS.1111 and bin15.fa_assembly.RAST.CDS.554 and bin15.fa_assembly.RAST.CDS.1112_mRNA and bin15.fa_assembly.RAST.CDS.554_mRNA and bin15.fa_assembly.RAST.CDS.1113 and bin15.fa_assembly.RAST.CDS.1111_mRNA and bin15.fa_assembly.RAST.CDS.1112 and bin15.fa_assembly.RAST.CDS.1113_mRNA.
- Fumarate + 2-Demethylmenaquinol 8 <-> Succinate + 2-Demethylmenaquinone 8 in the cytosol. fumarate reductase (EC 1.3.99.1), encoded by bin15.fa_assembly.RAST.CDS.1111 and bin15.fa_assembly.RAST.CDS.554 and bin15.fa_assembly.RAST.CDS.1112_mRNA and bin15.fa_assembly.RAST.CDS.554_mRNA and bin15.fa_assembly.RAST.CDS.1113 and bin15.fa_assembly.RAST.CDS.1111_mRNA and bin15.fa_assembly.RAST.CDS.1112 and bin15.fa_assembly.RAST.CDS.1113_mRNA.

Taurine and hypotaurine metabolism
- Phosphate + Acetyl-CoA <-> CoA + Acetylphosphate in the cytosol. acetyl-CoA:phosphate acetyltransferase (EC 2.3.1.8), encoded by bin15.fa_assembly.RAST.CDS.1115_mRNA and bin15.fa_assembly.RAST.CDS.1115.
- ADP + Acetylphosphate -> ATP + Acetate in the cytosol. ATP:acetate phosphotransferase (EC 2.7.2.1, 2.7.2.15), no gene assigned.

Respiration
- ATP + Phosphate <-> ADP + PPi in the cytosol. polyphosphate kinase (EC 2.7.4.1), encoded by bin15.fa_assembly.RAST.CDS.873 and bin15.fa_assembly.RAST.CDS.873_mRNA.
- ATP + PPi + H+ <-> ADP + Triphosphate in the cytosol. polyphosphate kinase (EC 2.7.4.1), encoded by bin15.fa_assembly.RAST.CDS.873 and bin15.fa_assembly.RAST.CDS.873_mRNA.

rubber biosynthesis
- Isopentenyldiphosphate + Farnesyldiphosphate -> PPi + H+ + trans,trans,cis-Geranylgeranyl diphosphate in the cytosol. Farnesyl diphosphate:Isopentenyl diphosphate farnesyl cistransferase (EC 2.5.1.-), encoded by bin15.fa_assembly.RAST.CDS.158_mRNA and bin15.fa_assembly.RAST.CDS.158.

Lipids
- NADH + H+ + (2E)-Hexadecenoyl-CoA -> NAD + Palmitoyl-CoA in the cytosol. acyl-CoA dehydrogenase (hexadecanoyl-CoA), encoded by bin15.fa_assembly.RAST.CDS.109_mRNA and bin15.fa_assembly.RAST.CDS.108 and bin15.fa_assembly.RAST.CDS.109 and bin15.fa_assembly.RAST.CDS.108_mRNA.

Fructose and mannose metabolism
- D-fructose-1-phosphate <-> Glycerone-phosphate + D-Glyceraldehyde in the cytosol. D-Fructose 1-phosphate D-glyceraldehyde-3-phosphate-lyase (EC 4.1.2.13), encoded by bin15.fa_assembly.RAST.CDS.671 and bin15.fa_assembly.RAST.CDS.671_mRNA.

glycerol degradation V
- Phosphoenolpyruvate + Glycerone <-> Pyruvate + Glycerone-phosphate in the cytosol. Phosphoenolpyruvate:glycerone phosphotransferase (EC 2.7.1.121), encoded by bin15.fa_assembly.RAST.CDS.911_mRNA and bin15.fa_assembly.RAST.CDS.911.

Tyrosine metabolism
- H+ + Fumarate + Acetoacetate <-> H2O + Fumarylacetoacetate in the cytosol. 4-fumarylacetoacetate fumarylhydrolase (EC 3.7.1.2), encoded by bin15.fa_assembly.RAST.CDS.1176 and bin15.fa_assembly.RAST.CDS.1176_mRNA.

D-Alanine metabolism
- L-Alanine <-> D-Alanine in the cytosol. alanine racemase (EC 5.1.1.1), encoded by bin15.fa_assembly.RAST.CDS.744 and bin15.fa_assembly.RAST.CDS.744_mRNA.
- ATP + 2 D-Alanine -> ADP + Phosphate + H+ + Ala-Ala in the cytosol. D-AlanineD-Alanine ligase (ADP-forming) (EC 6.3.2.4), encoded by bin15.fa_assembly.RAST.CDS.1244 and bin15.fa_assembly.RAST.CDS.1244_mRNA.

Butanoate metabolism
- ATP + CoA + Acetoacetate -> PPi + AMP + H+ + Acetoacetyl-CoA in the cytosol. Acetoacetate:CoA ligase (AMP-forming) (EC 6.2.1.16), encoded by bin15.fa_assembly.RAST.CDS.1490_mRNA and bin15.fa_assembly.RAST.CDS.766_mRNA and bin15.fa_assembly.RAST.CDS.424 and bin15.fa_assembly.RAST.CDS.766 and bin15.fa_assembly.RAST.CDS.424_mRNA and bin15.fa_assembly.RAST.CDS.1275 and bin15.fa_assembly.RAST.CDS.1275_mRNA and bin15.fa_assembly.RAST.CDS.1490.

Methionine Metabolism
- H2O + L-Methionine + trdox <-> trdrd + L-Methionine (R)-S-oxide in the cytosol. L-methionine:thioredoxin-disulfide S-oxidoreductase [L-methionine (R)-S-oxide-forming] (EC 1.8.4.14), encoded by bin15.fa_assembly.RAST.CDS.584 and bin15.fa_assembly.RAST.CDS.584_mRNA.

ophiobolin F biosynthesis
- Isopentenyldiphosphate + Geranylgeranyl diphosphate -> PPi + H+ + pendp in the cytosol. geranylgeranyl-diphosphate:isopentenyl-diphosphate transtransferase (EC 2.5.1.81), encoded by bin15.fa_assembly.RAST.CDS.575 and bin15.fa_assembly.RAST.CDS.575_mRNA.

Sulfur metabolism
- 3-phosphoadenylylsulfate + trdrd -> Adenosine 3-5-bisphosphate + H+ + Sulfite + trdox in the cytosol. adenosine 3',5'-bisphosphate,sulfite:oxidized-thioredoxin oxidoreductase (3'-phosphoadenosine-5'-phosphosulfate -forming) (EC 1.8.4.8), encoded by bin15.fa_assembly.RAST.CDS.131 and bin15.fa_assembly.RAST.CDS.430.
- H2O + Sulfite + 2 Cytochrome c3+ -> Sulfate + 3 H+ + 2 Cytochrome c2+ in the cytosol. Sulfite:ferricytochrome-c oxidoreductase (EC 1.8.2.1), no gene assigned.

enterobacterial common antigen biosynthesis
- UDP-N-acetylglucosamine + Undecaprenylphosphate <-> UMP + Undecaprenyl diphospho N-acetyl-glucosamine in the cytosol. UDP-N-acetyl-D-glucosamine:undecaprenyl-phosphate N-acetyl-D-glucosamine phosphotransferase (EC 2.7.8.33), encoded by bin15.fa_assembly.RAST.CDS.1348 and bin15.fa_assembly.RAST.CDS.1348_mRNA.

aerobic respiration I (cytochrome c)
- Succinate + Ubiquinone-8 -> Fumarate + Ubiquinol-8 in the cytosol. fumarate reductase complex (i.e. FRD, involved in anaerobic respiration, repressed in aerobic respiration) (EC 1.3.99.1, 1.3.5.1), encoded by bin15.fa_assembly.RAST.CDS.1111 and bin15.fa_assembly.RAST.CDS.554 and bin15.fa_assembly.RAST.CDS.554_mRNA and bin15.fa_assembly.RAST.CDS.1112_mRNA and bin15.fa_assembly.RAST.CDS.1113 and bin15.fa_assembly.RAST.CDS.1111_mRNA and bin15.fa_assembly.RAST.CDS.1112 and bin15.fa_assembly.RAST.CDS.1113_mRNA.

Quinone Biosynthesis
- Isopentenyldiphosphate + pendp -> PPi + H+ + all-trans-Hexaprenyl diphosphate in the cytosol. PPTT (EC 2.5.1.33, 2.5.1.-), encoded by bin15.fa_assembly.RAST.CDS.575 and bin15.fa_assembly.RAST.CDS.575_mRNA.

pyruvate fermentation to hexanol (engineered)
- NADH + H+ + (2E)-Hexenoyl-CoA -> NAD + Hexanoyl-CoA in the cytosol. trans-2-hexenoyl-CoA  reductase (NAD+) (EC 1.3.1.44), encoded by bin15.fa_assembly.RAST.CDS.109_mRNA and bin15.fa_assembly.RAST.CDS.108 and bin15.fa_assembly.RAST.CDS.109 and bin15.fa_assembly.RAST.CDS.108_mRNA.

beta-Alanine metabolism
- L-Aspartate + H+ -> CO2 + beta-Alanine in the cytosol. L-aspartate 1-carboxy-lyase (beta-alanine-forming) (EC 4.1.1.15, 4.1.1.11), encoded by bin15.fa_assembly.RAST.CDS.1340_mRNA and bin15.fa_assembly.RAST.CDS.1340 and bin15.fa_assembly.RAST.CDS.628_mRNA and bin15.fa_assembly.RAST.CDS.628.
- ATP + beta-Alanine + Pantoate -> PPi + AMP + 2 H+ + PAN in the cytosol. (R)-Pantoate:beta-alanine ligase (AMP-forming) (EC 6.3.2.1), encoded by bin15.fa_assembly.RAST.CDS.1339 and bin15.fa_assembly.RAST.CDS.1338_mRNA and bin15.fa_assembly.RAST.CDS.1338 and bin15.fa_assembly.RAST.CDS.1339_mRNA.

long-chain fatty acid activation
- ATP + CoA + ocdca -> PPi + AMP + H+ + strcoa in the cytosol. acyl-coenzyme A ligase (EC 6.2.1.3), encoded by bin15.fa_assembly.RAST.CDS.1490_mRNA and bin15.fa_assembly.RAST.CDS.766_mRNA and bin15.fa_assembly.RAST.CDS.424 and bin15.fa_assembly.RAST.CDS.766 and bin15.fa_assembly.RAST.CDS.424_mRNA and bin15.fa_assembly.RAST.CDS.1275 and bin15.fa_assembly.RAST.CDS.1275_mRNA and bin15.fa_assembly.RAST.CDS.1490.
- ATP + CoA + Myristic acid -> PPi + AMP + H+ + Myristoyl-CoA in the cytosol. acyl-coenzyme A ligase (EC 6.2.1.3), encoded by bin15.fa_assembly.RAST.CDS.1490_mRNA and bin15.fa_assembly.RAST.CDS.766_mRNA and bin15.fa_assembly.RAST.CDS.424 and bin15.fa_assembly.RAST.CDS.766 and bin15.fa_assembly.RAST.CDS.424_mRNA and bin15.fa_assembly.RAST.CDS.1275 and bin15.fa_assembly.RAST.CDS.1275_mRNA and bin15.fa_assembly.RAST.CDS.1490.

TCA cycle
- NAD + Dihydrolipoamide <-> NADH + H+ + Lipoamide in the cytosol. Dihydrolipoamide:NAD+ oxidoreductase (EC 1.8.1.4), encoded by (bin15.fa_assembly.RAST.CDS.233_mRNA and bin15.fa_assembly.RAST.CDS.233) or (bin15.fa_assembly.RAST.CDS.1224_mRNA and bin15.fa_assembly.RAST.CDS.1224).

Carbon fixation pathways in prokaryotes
- FAD + Succinate + H+ -> Fumarate + FADH2 in the cytosol. Succinate:(acceptor) oxidoreductase (EC 1.3.99.1), encoded by bin15.fa_assembly.RAST.CDS.1111 and bin15.fa_assembly.RAST.CDS.554 and bin15.fa_assembly.RAST.CDS.1112_mRNA and bin15.fa_assembly.RAST.CDS.554_mRNA and bin15.fa_assembly.RAST.CDS.1113 and bin15.fa_assembly.RAST.CDS.1111_mRNA and bin15.fa_assembly.RAST.CDS.1112 and bin15.fa_assembly.RAST.CDS.1113_mRNA.

Pentose and glucuronate interconversions
- NADP + L-Lyxitol <-> NADPH + H+ + L-Arabinose in the cytosol. L-Arabitol:NADP+ 1-oxidoreductase (EC 1.1.1.21), encoded by bin15.fa_assembly.RAST.CDS.853_mRNA and bin15.fa_assembly.RAST.CDS.853.

Nucleotide Metabolism
- AMP + Triphosphate <-> ADP + PPi in the cytosol. adenylate kinase (Inorganic triphosphate), encoded by bin15.fa_assembly.RAST.CDS.1019 and bin15.fa_assembly.RAST.CDS.1019_mRNA.

9-decynoate biosynthesis
- ATP + Decanoate + ACP -> PPi + AMP + H+ + Decanoyl-ACP in the cytosol. acyl-[acyl-carrier-protein] synthetase  (n-C10:0) (EC 6.2.1.20), encoded by bin15.fa_assembly.RAST.CDS.1493_mRNA and bin15.fa_assembly.RAST.CDS.1493.

Cofactor and Prosthetic Group Metabolism
- H2O2 + trdrd -> 2 H2O + trdox in the cytosol. hydrogen peroxide reductase (thioredoxin) (EC 1.11.1.-), encoded by bin15.fa_assembly.RAST.CDS.1056 and bin15.fa_assembly.RAST.CDS.1056_mRNA.

sedoheptulose bisphosphate bypass
- ATP + Sedoheptulose7-phosphate -> ADP + H+ + Sedoheptulose 1,7-bisphosphate in the cytosol. ATP:Sedoheptulose 7-phosphate 1-phosphotransferase (EC 2.7.1.11), encoded by bin15.fa_assembly.RAST.CDS.1371 and bin15.fa_assembly.RAST.CDS.1371_mRNA.

pyruvate fermentation to ethanol II
- Pyruvate + H+ -> CO2 + Acetaldehyde in the cytosol. pyruvate carboxy-lyase (acetaldehyde-forming) (EC 4.1.1.1), encoded by bin15.fa_assembly.RAST.CDS.1363.

Tryptophan metabolism
- O2 + L-Tryptophan -> N-Formylkynurenine in the cytosol. L-tryptophan:oxygen 2,3-oxidoreductase (decyclizing) (EC 1.13.11.52, 1.13.11.11), encoded by bin15.fa_assembly.RAST.CDS.71_mRNA and bin15.fa_assembly.RAST.CDS.71.
- 2-Amino-3-carboxymuconate semialdehyde -> H2O + Quinolinate in the cytosol. rxn02989, no gene assigned.

Fatty acid activation
- ATP + CoA + octadecenoate -> PPi + AMP + Octadecenoyl-CoA in the cytosol. fatty-acid--CoA ligase (octadecenoate), encoded by bin15.fa_assembly.RAST.CDS.1490_mRNA and bin15.fa_assembly.RAST.CDS.766_mRNA and bin15.fa_assembly.RAST.CDS.424 and bin15.fa_assembly.RAST.CDS.766 and bin15.fa_assembly.RAST.CDS.424_mRNA and bin15.fa_assembly.RAST.CDS.1275 and bin15.fa_assembly.RAST.CDS.1275_mRNA and bin15.fa_assembly.RAST.CDS.1490.

Nucleotide Salvage Pathway
- H2O + TTP -> PPi + 2 H+ + dTMP in the cytosol. Nucleoside triphosphate pyrophosphorylase (dttp) (EC 3.6.1.-), encoded by bin15.fa_assembly.RAST.CDS.1246 and bin15.fa_assembly.RAST.CDS.1246_mRNA.
- H2O + ATP + H+ -> NH3 + ITP in the cytosol. ATP aminohydrolase (EC 3.5.4.18), no gene assigned.

Phenylalanine metabolism
- 2-Oxoglutarate + L-Phenylalanine <-> L-Glutamate + Phenylpyruvate in the cytosol. L-Phenylalanine:2-oxoglutarate aminotransferase (EC 2.6.1.57, 2.6.1.5, 2.6.1.58, 2.6.1.9, 2.6.1.1), encoded by (bin15.fa_assembly.RAST.CDS.1092_mRNA and bin15.fa_assembly.RAST.CDS.1092 and bin15.fa_assembly.RAST.CDS.631 and bin15.fa_assembly.RAST.CDS.631_mRNA) or bin15.fa_assembly.RAST.CDS.488 or bin15.fa_assembly.RAST.CDS.488.

thiazole biosynthesis II (aerobic bacteria)
- 1-deoxy-D-xylulose5-phosphate + Iminoglycine + C-terminal Gly-NH-CH(2)-C(O)SH residue -> 2 H2O + H+ + (2R,5Z)-4-methyl-5-[2-(phosphonatooxy)ethylidene]-2,5-dihydro-1,3-thiazole-2-carboxylate + C-terminal Gly-Gly residue in the cytosol. thiazole synthase (EC 2.8.1.10), encoded by bin15.fa_assembly.RAST.CDS.846_mRNA and bin15.fa_assembly.RAST.CDS.846.
- ATP + C-terminal Gly-Gly residue -> PPi + Adenylated-ThiS-Proteins in the cytosol. ATP:[ThiS] adenylyltransferase (EC 2.7.7.73), encoded by bin15.fa_assembly.RAST.CDS.847 and bin15.fa_assembly.RAST.CDS.847_mRNA.

pyruvate fermentation to acetate and lactate I
- NAD + CoA + Pyruvate <-> NADH + CO2 + Acetyl-CoA in the cytosol. pyruvate:NAD+ 2-oxidoreductase (CoA-acetylating) (EC 2.3.1.12, 1.8.1.4, 1.2.4.1, 1.2.1.-), encoded by bin15.fa_assembly.RAST.CDS.1226 and bin15.fa_assembly.RAST.CDS.1225_mRNA and bin15.fa_assembly.RAST.CDS.1226_mRNA and bin15.fa_assembly.RAST.CDS.1227 and bin15.fa_assembly.RAST.CDS.1225 and bin15.fa_assembly.RAST.CDS.1224_mRNA and bin15.fa_assembly.RAST.CDS.1227_mRNA and bin15.fa_assembly.RAST.CDS.1224.

superpathway of branched chain amino acid biosynthesis
- NADP + (2R)-2,3-dihydroxy-3-methylbutanoate <-> NADPH + H+ + (2S)-2-hydroxy-2-methyl-3-oxobutanoate in the cytosol. (R)-2,3-Dihydroxy-3-methylbutanoate:NADP+ oxidoreductase (isomerizing) (EC 1.1.1.86), encoded by bin15.fa_assembly.RAST.CDS.350_mRNA and bin15.fa_assembly.RAST.CDS.350.

ATP biosynthesis
- ADP [cytosol] + Phosphate [cytosol] + 4 H+ [extracellular space] <-> H2O [cytosol] + ATP [cytosol] + 3 H+ [cytosol]. F(1)-ATPase (EC 3.6.3.14, 7.1.2.2), encoded by bin15.fa_assembly.RAST.CDS.933_mRNA and bin15.fa_assembly.RAST.CDS.930_mRNA and bin15.fa_assembly.RAST.CDS.928 and bin15.fa_assembly.RAST.CDS.929_mRNA and bin15.fa_assembly.RAST.CDS.934 and bin15.fa_assembly.RAST.CDS.935_mRNA and bin15.fa_assembly.RAST.CDS.933 and bin15.fa_assembly.RAST.CDS.1451 and bin15.fa_assembly.RAST.CDS.1451_mRNA and bin15.fa_assembly.RAST.CDS.931 and bin15.fa_assembly.RAST.CDS.932 and bin15.fa_assembly.RAST.CDS.932_mRNA and bin15.fa_assembly.RAST.CDS.935 and bin15.fa_assembly.RAST.CDS.930 and bin15.fa_assembly.RAST.CDS.934_mRNA and bin15.fa_assembly.RAST.CDS.931_mRNA and bin15.fa_assembly.RAST.CDS.929.

nitrate reduction I (denitrification)
- Nitrite [cytosol] + Nitrate [extracellular space] <-> Nitrite [extracellular space] + Nitrate [cytosol]. nitrate transport in via nitrite antiport (periplasm), encoded by bin15.fa_assembly.RAST.CDS.1155_mRNA and bin15.fa_assembly.RAST.CDS.1155.

thiamine diphosphate biosynthesis I (E. coli)
- 2 H+ + 4-Amino-2-methyl-5-diphosphomethylpyrimidine + (2R,5Z)-4-methyl-5-[2-(phosphonatooxy)ethylidene]-2,5-dihydro-1,3-thiazole-2-carboxylate -> CO2 + PPi + Thiamine phosphate in the cytosol. thiamin phosphate synthase (EC 2.5.1.3), encoded by bin15.fa_assembly.RAST.CDS.844_mRNA and bin15.fa_assembly.RAST.CDS.844.

thioredoxin pathway
- NADP + Red-Thioredoxin <-> NADPH + H+ + Ox-Thioredoxin in the cytosol. NADPH-thioredoxin reductase (EC 1.8.1.9), encoded by bin15.fa_assembly.RAST.CDS.1292_mRNA and bin15.fa_assembly.RAST.CDS.1292.

thiazole biosynthesis I (facultative anaerobic bacteria)
- C15812 + Adenylated-ThiS-Proteins + 2 Reducedferredoxin -> AMP + Sulfur-Carrier-Proteins-ThiI + C-terminal Gly-NH-CH(2)-C(O)SH residue + 2 Oxidizedferredoxin in the cytosol. [c0], encoded by bin15.fa_assembly.RAST.CDS.186 and bin15.fa_assembly.RAST.CDS.186_mRNA.

thiazole component of thiamine diphosphate biosynthesis I
- L-Cysteine + Sulfur-Carrier-Proteins-ThiI -> L-Alanine + C15812 in the cytosol. cysteine:[ThiI sulfur-carrier protein]-L-cysteine sulfurtransferase desulfurase, encoded by bin15.fa_assembly.RAST.CDS.586 and bin15.fa_assembly.RAST.CDS.502.

Transport, Mitochondrial
- H2O [extracellular space] <-> H2O [cytosol]. H2Ot5, no gene assigned.
- O2 [extracellular space] -> O2 [cytosol]. O2 transport via diffusion, no gene assigned.

Lysine degradation
- 2-Oxo-6-aminocaproate -> H2O + H+ + delta1-Piperideine-2-carboxylate in the cytosol. 6-Amino-2-oxohexanoate cyclation, no gene assigned.

aminopropanol phosphate biosynthesis II
- H+ + L-2-Amino-acetoacetate -> CO2 + Aminoacetone in the cytosol. L-2-amino-3-oxobutanoate decarboxylation (spontaneous), no gene assigned.

Transport, Peroxisomal
- CO2 [extracellular space] <-> CO2 [cytosol]. CO2 transporter via diffusion, no gene assigned.

L-lysine degradation VII
- H2O2 + 2-Oxo-6-aminocaproate -> H2O + CO2 + 5-Aminopentanoate in the cytosol. RXN-8243, no gene assigned.

Transport, Outer Membrane Porin
- Acetaldehyde [cytosol] <-> Acetaldehyde [extracellular space]. acetaldehyde transport via diffusion (extracellular to periplasm), no gene assigned.
- H2S2O3 [cytosol] <-> H2S2O3 [extracellular space]. thiosulfate transport via diffusion (extracellular to periplasm), no gene assigned.

Oxidoreduction of electron transfer metabolites
- NADH [cytosol] + 4.5 H+ [cytosol] + Ubiquinone-8 [cytosol] -> NAD [cytosol] + 3.5 H+ [extracellular space] + Ubiquinol-8 [cytosol]. NADH dehydrogenase (ubiquinone-8 & 3.5 protons) (EC 1.6.5.3), no gene assigned.

superpathway of (Kdo)2-lipid A biosynthesis
- D-Ribulose5-phosphate -> D-Arabinose5-phosphate in the cytosol. D-arabinose-5-phosphate aldose-ketose-isomerase (EC 5.3.1.13), no gene assigned.

Cofactor Metabolism
- sirohydrochlorin 2 + Fe2+ -> 2 H+ + Siroheme in the cytosol. sirohydrochlorin ferrochetalase, no gene assigned.

Threonine and Lysine Metabolism
- NADPH + NH3 + 2 H+ + tetrahydrodipicolinate -> NADP + meso-2,6-Diaminopimelate in the cytosol. diaminopimelate dehydrogenase, no gene assigned.

iron reduction and absorption
- NADH + 2 fe3 -> NAD + H+ + 2 Fe2+ in the cytosol. Fe2+:NAD+ oxidoreductase (EC 1.16.1.7), no gene assigned.

Fatty Acid Metabolism
- 2 NADPH + 3 H+ + Malonyl-CoA + Palmitate -> H2O + 2 NADP + CoA + CO2 + ocdca in the cytosol. fatty acid synthase (n-C18:0), no gene assigned.
- H+ + ocdca + 2-Acyl-sn-glycero-3-phosphoethanolamine (n-C18:0) -> H2O + phosphatidylethanolamine dioctadecanoyl in the cytosol. Phospholipase A1 (phosphatidylethanolamine, n-C18:0) (periplasm) (EC 3.1.1.32), no gene assigned.

sporopollenin precursors biosynthesis
- H2O + Lauroyl-CoA -> CoA + H+ + ddca in the cytosol. lauroyl-CoA hydrolase (EC 3.1.2.2), no gene assigned.

glycine betaine biosynthesis IV (from glycine)
- S-Adenosyl-homocysteine + H+ + BET -> S-Adenosyl-L-methionine + Dimethylglycine in the cytosol. S-adenosyl-L-methionine:N,N-dimethylglycine N-methyltransferase (EC 2.1.1.157, 2.1.1.162, 2.1.1.-, 2.1.1.161), no gene assigned.
- Dimethylglycine + S-Adenosyl-homocysteine + H+ -> Sarcosine + S-Adenosyl-L-methionine in the cytosol. S-adenosyl-L-methionine:sarcosine N-methyltransferase (EC 2.1.1.157, 2.1.1.156, 2.1.1.162, 2.1.1.-), no gene assigned.

Glycerolipid metabolism
- ATP + Glycerol -> ADP + H+ + Glycerol-3-phosphate in the cytosol. ATP:glycerol 3-phosphotransferase (EC 2.7.1.30), no gene assigned.